yeast-GEM (sys-bio/antimony): Transport (part 2 of 8)
Organism: an organism or community that the file does not name
1104 reactions and 148 genes.
The model file names no subsystems; reactions are grouped by the subsystem or pathway that their identifiers have in BiGG, VMH, KEGG or MetaCyc, so a group may be only a fragment of its pathway.

- phosphatidyl-L-serine (1-18:1, 2-18:1) [endoplasmic reticulum membrane] => 0.788056 phosphatidyl-L-serine backbone [endoplasmic reticulum membrane] + 0.564934 C18:1 chain [cytoplasm]. phosphatidyl-L-serine (1-18:1, 2-18:1) [endoplasmic reticulum membrane] SLIME rxn, no gene assigned. pseudo-reaction part of the SLIMEr formalism (PR #112); units in mg/gDWh
- phosphatidylcholine (1-16:0, 2-16:1) [endoplasmic reticulum membrane] => 0.732035 phosphatidylcholine backbone [endoplasmic reticulum membrane] + 0.256429 C16:0 chain [cytoplasm] + 0.254413 C16:1 chain [cytoplasm]. phosphatidylcholine (1-16:0, 2-16:1) [endoplasmic reticulum membrane] SLIME rxn, no gene assigned. pseudo-reaction part of the SLIMEr formalism (PR #112); units in mg/gDWh
- phosphatidylcholine backbone [endoplasmic reticulum membrane] <=> phosphatidylcholine backbone [cytoplasm]. phosphatidylcholine transport, ER membrane-cytoplasm, no gene assigned. pseudo-reaction part of the SLIMEr formalism (PR #112); units in mg/gDWh
- phosphatidylcholine (1-16:1, 2-16:1) [endoplasmic reticulum membrane] => 0.730019 phosphatidylcholine backbone [endoplasmic reticulum membrane] + 0.508826 C16:1 chain [cytoplasm]. phosphatidylcholine (1-16:1, 2-16:1) [endoplasmic reticulum membrane] SLIME rxn, no gene assigned. pseudo-reaction part of the SLIMEr formalism (PR #112); units in mg/gDWh
- phosphatidylcholine (1-18:0, 2-16:1) [endoplasmic reticulum membrane] => 0.744089 phosphatidylcholine backbone [endoplasmic reticulum membrane] + 0.254413 C16:1 chain [cytoplasm] + 0.284483 C18:0 chain [cytoplasm]. phosphatidylcholine (1-18:0, 2-16:1) [endoplasmic reticulum membrane] SLIME rxn, no gene assigned. pseudo-reaction part of the SLIMEr formalism (PR #112); units in mg/gDWh
- phosphatidylcholine (1-18:1, 2-16:1) [endoplasmic reticulum membrane] => 0.742074 phosphatidylcholine backbone [endoplasmic reticulum membrane] + 0.254413 C16:1 chain [cytoplasm] + 0.282467 C18:1 chain [cytoplasm]. phosphatidylcholine (1-18:1, 2-16:1) [endoplasmic reticulum membrane] SLIME rxn, no gene assigned. pseudo-reaction part of the SLIMEr formalism (PR #112); units in mg/gDWh
- phosphatidylcholine (1-16:0, 2-18:1) [endoplasmic reticulum membrane] => 0.760089 phosphatidylcholine backbone [endoplasmic reticulum membrane] + 0.256429 C16:0 chain [cytoplasm] + 0.282467 C18:1 chain [cytoplasm]. phosphatidylcholine (1-16:0, 2-18:1) [endoplasmic reticulum membrane] SLIME rxn, no gene assigned. pseudo-reaction part of the SLIMEr formalism (PR #112); units in mg/gDWh
- phosphatidylcholine (1-16:1, 2-18:1) [endoplasmic reticulum membrane] => 0.758073 phosphatidylcholine backbone [endoplasmic reticulum membrane] + 0.254413 C16:1 chain [cytoplasm] + 0.282467 C18:1 chain [cytoplasm]. phosphatidylcholine (1-16:1, 2-18:1) [endoplasmic reticulum membrane] SLIME rxn, no gene assigned. pseudo-reaction part of the SLIMEr formalism (PR #112); units in mg/gDWh
- phosphatidylcholine (1-18:0, 2-18:1) [endoplasmic reticulum membrane] => 0.772143 phosphatidylcholine backbone [endoplasmic reticulum membrane] + 0.284483 C18:0 chain [cytoplasm] + 0.282467 C18:1 chain [cytoplasm]. phosphatidylcholine (1-18:0, 2-18:1) [endoplasmic reticulum membrane] SLIME rxn, no gene assigned. pseudo-reaction part of the SLIMEr formalism (PR #112); units in mg/gDWh
- phosphatidylcholine (1-18:1, 2-18:1) [endoplasmic reticulum membrane] => 0.770127 phosphatidylcholine backbone [endoplasmic reticulum membrane] + 0.564934 C18:1 chain [cytoplasm]. phosphatidylcholine (1-18:1, 2-18:1) [endoplasmic reticulum membrane] SLIME rxn, no gene assigned. pseudo-reaction part of the SLIMEr formalism (PR #112); units in mg/gDWh
- triglyceride (1-16:0, 2-16:1, 3-16:0) [endoplasmic reticulum membrane] => 0.80532 triglyceride backbone [endoplasmic reticulum membrane] + 0.512858 C16:0 chain [cytoplasm] + 0.254413 C16:1 chain [cytoplasm]. triglyceride (1-16:0, 2-16:1, 3-16:0) [endoplasmic reticulum membrane] SLIME rxn, no gene assigned. pseudo-reaction part of the SLIMEr formalism (PR #112); units in mg/gDWh
- triglyceride backbone [endoplasmic reticulum membrane] <=> triglyceride backbone [cytoplasm]. triglyceride transport, ER membrane-cytoplasm, no gene assigned. pseudo-reaction part of the SLIMEr formalism (PR #112); units in mg/gDWh
- triglyceride (1-16:0, 2-18:1, 3-16:0) [endoplasmic reticulum membrane] => 0.833373 triglyceride backbone [endoplasmic reticulum membrane] + 0.512858 C16:0 chain [cytoplasm] + 0.282467 C18:1 chain [cytoplasm]. triglyceride (1-16:0, 2-18:1, 3-16:0) [endoplasmic reticulum membrane] SLIME rxn, no gene assigned. pseudo-reaction part of the SLIMEr formalism (PR #112); units in mg/gDWh
- triglyceride (1-16:1, 2-16:1, 3-16:0) [endoplasmic reticulum membrane] => 0.803304 triglyceride backbone [endoplasmic reticulum membrane] + 0.256429 C16:0 chain [cytoplasm] + 0.508826 C16:1 chain [cytoplasm]. triglyceride (1-16:1, 2-16:1, 3-16:0) [endoplasmic reticulum membrane] SLIME rxn, no gene assigned. pseudo-reaction part of the SLIMEr formalism (PR #112); units in mg/gDWh
- triglyceride (1-16:1, 2-18:1, 3-16:0) [endoplasmic reticulum membrane] => 0.831358 triglyceride backbone [endoplasmic reticulum membrane] + 0.256429 C16:0 chain [cytoplasm] + 0.254413 C16:1 chain [cytoplasm] + 0.282467 C18:1 chain [cytoplasm]. triglyceride (1-16:1, 2-18:1, 3-16:0) [endoplasmic reticulum membrane] SLIME rxn, no gene assigned. pseudo-reaction part of the SLIMEr formalism (PR #112); units in mg/gDWh
- triglyceride (1-18:0, 2-16:1, 3-16:0) [endoplasmic reticulum membrane] => 0.833373 triglyceride backbone [endoplasmic reticulum membrane] + 0.256429 C16:0 chain [cytoplasm] + 0.254413 C16:1 chain [cytoplasm] + 0.284483 C18:0 chain [cytoplasm]. triglyceride (1-18:0, 2-16:1, 3-16:0) [endoplasmic reticulum membrane] SLIME rxn, no gene assigned. pseudo-reaction part of the SLIMEr formalism (PR #112); units in mg/gDWh
- triglyceride (1-18:0, 2-18:1, 3-16:0) [endoplasmic reticulum membrane] => 0.861427 triglyceride backbone [endoplasmic reticulum membrane] + 0.256429 C16:0 chain [cytoplasm] + 0.284483 C18:0 chain [cytoplasm] + 0.282467 C18:1 chain [cytoplasm]. triglyceride (1-18:0, 2-18:1, 3-16:0) [endoplasmic reticulum membrane] SLIME rxn, no gene assigned. pseudo-reaction part of the SLIMEr formalism (PR #112); units in mg/gDWh
- triglyceride (1-18:1, 2-16:1, 3-16:0) [endoplasmic reticulum membrane] => 0.831358 triglyceride backbone [endoplasmic reticulum membrane] + 0.256429 C16:0 chain [cytoplasm] + 0.254413 C16:1 chain [cytoplasm] + 0.282467 C18:1 chain [cytoplasm]. triglyceride (1-18:1, 2-16:1, 3-16:0) [endoplasmic reticulum membrane] SLIME rxn, no gene assigned. pseudo-reaction part of the SLIMEr formalism (PR #112); units in mg/gDWh
- triglyceride (1-18:1, 2-18:1, 3-16:0) [endoplasmic reticulum membrane] => 0.859411 triglyceride backbone [endoplasmic reticulum membrane] + 0.256429 C16:0 chain [cytoplasm] + 0.564934 C18:1 chain [cytoplasm]. triglyceride (1-18:1, 2-18:1, 3-16:0) [endoplasmic reticulum membrane] SLIME rxn, no gene assigned. pseudo-reaction part of the SLIMEr formalism (PR #112); units in mg/gDWh
- triglyceride (1-16:0, 2-16:1, 3-16:1) [endoplasmic reticulum membrane] => 0.803304 triglyceride backbone [endoplasmic reticulum membrane] + 0.256429 C16:0 chain [cytoplasm] + 0.508826 C16:1 chain [cytoplasm]. triglyceride (1-16:0, 2-16:1, 3-16:1) [endoplasmic reticulum membrane] SLIME rxn, no gene assigned. pseudo-reaction part of the SLIMEr formalism (PR #112); units in mg/gDWh
- triglyceride (1-16:0, 2-18:1, 3-16:1) [endoplasmic reticulum membrane] => 0.831358 triglyceride backbone [endoplasmic reticulum membrane] + 0.256429 C16:0 chain [cytoplasm] + 0.254413 C16:1 chain [cytoplasm] + 0.282467 C18:1 chain [cytoplasm]. triglyceride (1-16:0, 2-18:1, 3-16:1) [endoplasmic reticulum membrane] SLIME rxn, no gene assigned. pseudo-reaction part of the SLIMEr formalism (PR #112); units in mg/gDWh
- triglyceride (1-16:1, 2-16:1, 3-16:1) [endoplasmic reticulum membrane] => 0.801288 triglyceride backbone [endoplasmic reticulum membrane] + 0.763239 C16:1 chain [cytoplasm]. triglyceride (1-16:1, 2-16:1, 3-16:1) [endoplasmic reticulum membrane] SLIME rxn, no gene assigned. pseudo-reaction part of the SLIMEr formalism (PR #112); units in mg/gDWh
- triglyceride (1-16:1, 2-18:1, 3-16:1) [endoplasmic reticulum membrane] => 0.829342 triglyceride backbone [endoplasmic reticulum membrane] + 0.508826 C16:1 chain [cytoplasm] + 0.282467 C18:1 chain [cytoplasm]. triglyceride (1-16:1, 2-18:1, 3-16:1) [endoplasmic reticulum membrane] SLIME rxn, no gene assigned. pseudo-reaction part of the SLIMEr formalism (PR #112); units in mg/gDWh
- triglyceride (1-18:0, 2-16:1, 3-16:1) [endoplasmic reticulum membrane] => 0.831358 triglyceride backbone [endoplasmic reticulum membrane] + 0.508826 C16:1 chain [cytoplasm] + 0.284483 C18:0 chain [cytoplasm]. triglyceride (1-18:0, 2-16:1, 3-16:1) [endoplasmic reticulum membrane] SLIME rxn, no gene assigned. pseudo-reaction part of the SLIMEr formalism (PR #112); units in mg/gDWh
- triglyceride (1-18:0, 2-18:1, 3-16:1) [endoplasmic reticulum membrane] => 0.859411 triglyceride backbone [endoplasmic reticulum membrane] + 0.254413 C16:1 chain [cytoplasm] + 0.284483 C18:0 chain [cytoplasm] + 0.282467 C18:1 chain [cytoplasm]. triglyceride (1-18:0, 2-18:1, 3-16:1) [endoplasmic reticulum membrane] SLIME rxn, no gene assigned. pseudo-reaction part of the SLIMEr formalism (PR #112); units in mg/gDWh
- triglyceride (1-18:1, 2-16:1, 3-16:1) [endoplasmic reticulum membrane] => 0.829342 triglyceride backbone [endoplasmic reticulum membrane] + 0.508826 C16:1 chain [cytoplasm] + 0.282467 C18:1 chain [cytoplasm]. triglyceride (1-18:1, 2-16:1, 3-16:1) [endoplasmic reticulum membrane] SLIME rxn, no gene assigned. pseudo-reaction part of the SLIMEr formalism (PR #112); units in mg/gDWh
- triglyceride (1-18:1, 2-18:1, 3-16:1) [endoplasmic reticulum membrane] => 0.857395 triglyceride backbone [endoplasmic reticulum membrane] + 0.254413 C16:1 chain [cytoplasm] + 0.564934 C18:1 chain [cytoplasm]. triglyceride (1-18:1, 2-18:1, 3-16:1) [endoplasmic reticulum membrane] SLIME rxn, no gene assigned. pseudo-reaction part of the SLIMEr formalism (PR #112); units in mg/gDWh
- triglyceride (1-16:0, 2-16:1, 3-18:0) [endoplasmic reticulum membrane] => 0.833373 triglyceride backbone [endoplasmic reticulum membrane] + 0.256429 C16:0 chain [cytoplasm] + 0.254413 C16:1 chain [cytoplasm] + 0.284483 C18:0 chain [cytoplasm]. triglyceride (1-16:0, 2-16:1, 3-18:0) [endoplasmic reticulum membrane] SLIME rxn, no gene assigned. pseudo-reaction part of the SLIMEr formalism (PR #112); units in mg/gDWh
- triglyceride (1-16:0, 2-18:1, 3-18:0) [endoplasmic reticulum membrane] => 0.861427 triglyceride backbone [endoplasmic reticulum membrane] + 0.256429 C16:0 chain [cytoplasm] + 0.284483 C18:0 chain [cytoplasm] + 0.282467 C18:1 chain [cytoplasm]. triglyceride (1-16:0, 2-18:1, 3-18:0) [endoplasmic reticulum membrane] SLIME rxn, no gene assigned. pseudo-reaction part of the SLIMEr formalism (PR #112); units in mg/gDWh
- triglyceride (1-16:1, 2-16:1, 3-18:0) [endoplasmic reticulum membrane] => 0.831358 triglyceride backbone [endoplasmic reticulum membrane] + 0.508826 C16:1 chain [cytoplasm] + 0.284483 C18:0 chain [cytoplasm]. triglyceride (1-16:1, 2-16:1, 3-18:0) [endoplasmic reticulum membrane] SLIME rxn, no gene assigned. pseudo-reaction part of the SLIMEr formalism (PR #112); units in mg/gDWh
- triglyceride (1-16:1, 2-18:1, 3-18:0) [endoplasmic reticulum membrane] => 0.859411 triglyceride backbone [endoplasmic reticulum membrane] + 0.254413 C16:1 chain [cytoplasm] + 0.284483 C18:0 chain [cytoplasm] + 0.282467 C18:1 chain [cytoplasm]. triglyceride (1-16:1, 2-18:1, 3-18:0) [endoplasmic reticulum membrane] SLIME rxn, no gene assigned. pseudo-reaction part of the SLIMEr formalism (PR #112); units in mg/gDWh
- triglyceride (1-18:0, 2-16:1, 3-18:0) [endoplasmic reticulum membrane] => 0.861427 triglyceride backbone [endoplasmic reticulum membrane] + 0.254413 C16:1 chain [cytoplasm] + 0.568965 C18:0 chain [cytoplasm]. triglyceride (1-18:0, 2-16:1, 3-18:0) [endoplasmic reticulum membrane] SLIME rxn, no gene assigned. pseudo-reaction part of the SLIMEr formalism (PR #112); units in mg/gDWh
- triglyceride (1-18:0, 2-18:1, 3-18:0) [endoplasmic reticulum membrane] => 0.889481 triglyceride backbone [endoplasmic reticulum membrane] + 0.568965 C18:0 chain [cytoplasm] + 0.282467 C18:1 chain [cytoplasm]. triglyceride (1-18:0, 2-18:1, 3-18:0) [endoplasmic reticulum membrane] SLIME rxn, no gene assigned. pseudo-reaction part of the SLIMEr formalism (PR #112); units in mg/gDWh
- triglyceride (1-18:1, 2-16:1, 3-18:0) [endoplasmic reticulum membrane] => 0.859411 triglyceride backbone [endoplasmic reticulum membrane] + 0.254413 C16:1 chain [cytoplasm] + 0.284483 C18:0 chain [cytoplasm] + 0.282467 C18:1 chain [cytoplasm]. triglyceride (1-18:1, 2-16:1, 3-18:0) [endoplasmic reticulum membrane] SLIME rxn, no gene assigned. pseudo-reaction part of the SLIMEr formalism (PR #112); units in mg/gDWh
- triglyceride (1-18:1, 2-18:1, 3-18:0) [endoplasmic reticulum membrane] => 0.887465 triglyceride backbone [endoplasmic reticulum membrane] + 0.284483 C18:0 chain [cytoplasm] + 0.564934 C18:1 chain [cytoplasm]. triglyceride (1-18:1, 2-18:1, 3-18:0) [endoplasmic reticulum membrane] SLIME rxn, no gene assigned. pseudo-reaction part of the SLIMEr formalism (PR #112); units in mg/gDWh
- triglyceride (1-16:0, 2-16:1, 3-18:1) [endoplasmic reticulum membrane] => 0.831358 triglyceride backbone [endoplasmic reticulum membrane] + 0.256429 C16:0 chain [cytoplasm] + 0.254413 C16:1 chain [cytoplasm] + 0.282467 C18:1 chain [cytoplasm]. triglyceride (1-16:0, 2-16:1, 3-18:1) [endoplasmic reticulum membrane] SLIME rxn, no gene assigned. pseudo-reaction part of the SLIMEr formalism (PR #112); units in mg/gDWh
- triglyceride (1-16:0, 2-18:1, 3-18:1) [endoplasmic reticulum membrane] => 0.859411 triglyceride backbone [endoplasmic reticulum membrane] + 0.256429 C16:0 chain [cytoplasm] + 0.564934 C18:1 chain [cytoplasm]. triglyceride (1-16:0, 2-18:1, 3-18:1) [endoplasmic reticulum membrane] SLIME rxn, no gene assigned. pseudo-reaction part of the SLIMEr formalism (PR #112); units in mg/gDWh
- triglyceride (1-16:1, 2-16:1, 3-18:1) [endoplasmic reticulum membrane] => 0.829342 triglyceride backbone [endoplasmic reticulum membrane] + 0.508826 C16:1 chain [cytoplasm] + 0.282467 C18:1 chain [cytoplasm]. triglyceride (1-16:1, 2-16:1, 3-18:1) [endoplasmic reticulum membrane] SLIME rxn, no gene assigned. pseudo-reaction part of the SLIMEr formalism (PR #112); units in mg/gDWh
- triglyceride (1-16:1, 2-18:1, 3-18:1) [endoplasmic reticulum membrane] => 0.857395 triglyceride backbone [endoplasmic reticulum membrane] + 0.254413 C16:1 chain [cytoplasm] + 0.564934 C18:1 chain [cytoplasm]. triglyceride (1-16:1, 2-18:1, 3-18:1) [endoplasmic reticulum membrane] SLIME rxn, no gene assigned. pseudo-reaction part of the SLIMEr formalism (PR #112); units in mg/gDWh
- triglyceride (1-18:0, 2-16:1, 3-18:1) [endoplasmic reticulum membrane] => 0.859411 triglyceride backbone [endoplasmic reticulum membrane] + 0.254413 C16:1 chain [cytoplasm] + 0.284483 C18:0 chain [cytoplasm] + 0.282467 C18:1 chain [cytoplasm]. triglyceride (1-18:0, 2-16:1, 3-18:1) [endoplasmic reticulum membrane] SLIME rxn, no gene assigned. pseudo-reaction part of the SLIMEr formalism (PR #112); units in mg/gDWh
- triglyceride (1-18:0, 2-18:1, 3-18:1) [endoplasmic reticulum membrane] => 0.887465 triglyceride backbone [endoplasmic reticulum membrane] + 0.284483 C18:0 chain [cytoplasm] + 0.564934 C18:1 chain [cytoplasm]. triglyceride (1-18:0, 2-18:1, 3-18:1) [endoplasmic reticulum membrane] SLIME rxn, no gene assigned. pseudo-reaction part of the SLIMEr formalism (PR #112); units in mg/gDWh
- triglyceride (1-18:1, 2-16:1, 3-18:1) [endoplasmic reticulum membrane] => 0.857395 triglyceride backbone [endoplasmic reticulum membrane] + 0.254413 C16:1 chain [cytoplasm] + 0.564934 C18:1 chain [cytoplasm]. triglyceride (1-18:1, 2-16:1, 3-18:1) [endoplasmic reticulum membrane] SLIME rxn, no gene assigned. pseudo-reaction part of the SLIMEr formalism (PR #112); units in mg/gDWh
- triglyceride (1-18:1, 2-18:1, 3-18:1) [endoplasmic reticulum membrane] => 0.885449 triglyceride backbone [endoplasmic reticulum membrane] + 0.8474 C18:1 chain [cytoplasm]. triglyceride (1-18:1, 2-18:1, 3-18:1) [endoplasmic reticulum membrane] SLIME rxn, no gene assigned. pseudo-reaction part of the SLIMEr formalism (PR #112); units in mg/gDWh
- (1->3)-beta-D-glucan [cell envelope] <=> (1->3)-beta-D-glucan [cytoplasm]. (1->3)-beta-D-glucan transport, no gene assigned.
- myo-inositol 1,3,4,5,6-pentakisphosphate [cytoplasm] <=> myo-inositol 1,3,4,5,6-pentakisphosphate [nucleus]. 1D-myo-inositol 1,3,4,5,6-pentakisphosphate diffusion, no gene assigned.
- 1D-myo-inositol 1-phosphate [endoplasmic reticulum] <=> 1D-myo-inositol 1-phosphate [cytoplasm]. 1D-myo-inositol 1-phosphate transport, no gene assigned.
- 2-oxoglutarate [extracellular] <=> 2-oxoglutarate [cytoplasm]. 2-oxoglutarate transport, no gene assigned.
- 2-oxoglutarate [cytoplasm] <=> 2-oxoglutarate [nucleus]. 2-oxoglutarate transport, no gene assigned.
- 7,8-diaminononanoate [extracellular] <=> 7,8-diaminononanoate [cytoplasm]. 7,8-diaminononanoate transport, no gene assigned.
- acetate [cytoplasm] <=> acetate [nucleus]. acetate transport, no gene assigned.
- ADP [cytoplasm] <=> ADP [nucleus]. ADP transport, no gene assigned.
- ADP [cytoplasm] <=> ADP [endoplasmic reticulum]. ADP transport, no gene assigned.
- ATP [cytoplasm] <=> ATP [endoplasmic reticulum]. ATP transport, no gene assigned.
- ceramide-1 (C24) [Golgi] <=> ceramide-1 (C24) [endoplasmic reticulum]. ceramide transport, no gene assigned.
- ceramide-2 (C24) [Golgi] <=> ceramide-2 (C24) [endoplasmic reticulum]. ceramide transport, no gene assigned.
- ceramide-4 (C24) [Golgi] <=> ceramide-4 (C24) [endoplasmic reticulum]. ceramide transport, no gene assigned.
- ceramide-1 (C26) [Golgi] <=> ceramide-1 (C26) [endoplasmic reticulum]. ceramide transport, no gene assigned.
- ceramide-2 (C26) [Golgi] <=> ceramide-2 (C26) [endoplasmic reticulum]. ceramide transport, no gene assigned.
- ceramide-4 (C26) [Golgi] <=> ceramide-4 (C26) [endoplasmic reticulum]. ceramide transport, no gene assigned.
- choline [cell envelope] <=> choline [cytoplasm]. choline transport, encoded by HNM1 or PNS1.
- citrate [extracellular] <=> citrate [cytoplasm]. citrate transport, no gene assigned.
- GDP-alpha-D-mannose [cytoplasm] <=> GDP-alpha-D-mannose [Golgi]. GDP-alpha-D-mannose transport, encoded by VRG4.
- H+ [cytoplasm] <=> H+ [lipid particle]. H+ diffusion, no gene assigned.
- H+ [cytoplasm] <=> H+ [vacuole]. H+ diffusion, no gene assigned.
- indol-3-ylacetaldehyde [cytoplasm] <=> indol-3-ylacetaldehyde [extracellular]. indole-3-acetaldehyde transport, no gene assigned.
- L-glutamine [cytoplasm] <=> L-glutamine [nucleus]. L-glutamine transport, no gene assigned.
- mannosylinositol phosphorylceramide A (C24) [Golgi] <=> mannosylinositol phosphorylceramide A (C24) [endoplasmic reticulum]. MIPC transport, no gene assigned.
- mannosylinositol phosphorylceramide B (C24) [Golgi] <=> mannosylinositol phosphorylceramide B (C24) [endoplasmic reticulum]. MIPC transport, no gene assigned.
- mannosylinositol phosphorylceramide B' (C24) [Golgi] <=> mannosylinositol phosphorylceramide B' (C24) [endoplasmic reticulum]. MIPC transport, no gene assigned.
- mannosylinositol phosphorylceramide C (C24) [Golgi] <=> mannosylinositol phosphorylceramide C (C24) [endoplasmic reticulum]. MIPC transport, no gene assigned.
- mannosylinositol phosphorylceramide D (C24) [Golgi] <=> mannosylinositol phosphorylceramide D (C24) [endoplasmic reticulum]. MIPC transport, no gene assigned.
- mannosylinositol phosphorylceramide A (C26) [Golgi] <=> mannosylinositol phosphorylceramide A (C26) [endoplasmic reticulum]. MIPC transport, no gene assigned.
- mannosylinositol phosphorylceramide B (C26) [Golgi] <=> mannosylinositol phosphorylceramide B (C26) [endoplasmic reticulum]. MIPC transport, no gene assigned.
- mannosylinositol phosphorylceramide B' (C26) [Golgi] <=> mannosylinositol phosphorylceramide B' (C26) [endoplasmic reticulum]. MIPC transport, no gene assigned.
- mannosylinositol phosphorylceramide C (C26) [Golgi] <=> mannosylinositol phosphorylceramide C (C26) [endoplasmic reticulum]. MIPC transport, no gene assigned.
- mannosylinositol phosphorylceramide D (C26) [Golgi] <=> mannosylinositol phosphorylceramide D (C26) [endoplasmic reticulum]. MIPC transport, no gene assigned.
- nicotinamide [cytoplasm] <=> nicotinamide [nucleus]. nicotinamide diffusion, no gene assigned.
- NMN [cytoplasm] <=> NMN [peroxisome]. NMN transport, no gene assigned.
- palmitoyl-CoA [cytoplasm] <=> palmitoyl-CoA [endoplasmic reticulum]. palmitoyl-CoA transport, no gene assigned.
- phosphate [cytoplasm] <=> phosphate [vacuole]. phosphate transport, encoded by PHO91.
- trehalose [cytoplasm] <=> trehalose [vacuole]. trehalose vacuolar transport, no gene assigned.
- 14-demethyllanosterol [extracellular] <=> 14-demethyllanosterol [cytoplasm]. 14-demethyllanosterol transport, no gene assigned.
- ergosta-5,7,22,24(28)-tetraen-3beta-ol [extracellular] <=> ergosta-5,7,22,24(28)-tetraen-3beta-ol [cytoplasm]. ergosta-5,7,22,24(28)-tetraen-3beta-ol transport, no gene assigned.
- butyrate [cytoplasm] <=> butyrate [peroxisome]. butyrate (n-C4:0) transport, cytoplasm-peroxisome, no gene assigned.
- laurate [cytoplasm] <=> laurate [endoplasmic reticulum membrane]. laurate transport, cytoplasm-ER membrane, no gene assigned.
- laurate [endoplasmic reticulum membrane] <=> laurate [lipid particle]. laurate transport, ER membrane-lipid particle, no gene assigned.
- myristate [cytoplasm] <=> myristate [endoplasmic reticulum membrane]. myristate transport, cytoplasm-ER membrane, no gene assigned.
- myristate [endoplasmic reticulum membrane] <=> myristate [lipid particle]. myristate transport, ER membrane-lipid particle, no gene assigned.
- malonyl-CoA [cytoplasm] <=> malonyl-CoA [endoplasmic reticulum membrane]. malonyl-CoA transport, cytoplasm-ER membrane, no gene assigned.
- lauroyl-CoA [cytoplasm] <=> lauroyl-CoA [endoplasmic reticulum membrane]. lauroyl-CoA transport, cytoplasm-ER membrane, no gene assigned.
- myristoyl-CoA [cytoplasm] <=> myristoyl-CoA [endoplasmic reticulum membrane]. myristoyl-CoA transport, cytoplasm-ER membrane, no gene assigned.
- palmitoyl-CoA [cytoplasm] <=> palmitoyl-CoA [endoplasmic reticulum membrane]. palmitoyl-CoA transport, cytoplasm-ER membrane, no gene assigned.
- palmitoleoyl-CoA(4-) [cytoplasm] <=> palmitoleoyl-CoA(4-) [endoplasmic reticulum membrane]. palmitoleoyl-CoA transport, cytoplasm-ER membrane, no gene assigned.
- stearoyl-CoA [cytoplasm] <=> stearoyl-CoA [endoplasmic reticulum membrane]. stearoyl-CoA transport, cytoplasm-ER membrane, no gene assigned.
- oleoyl-CoA [cytoplasm] <=> oleoyl-CoA [endoplasmic reticulum membrane]. oleoyl-CoA transport, cytoplasm-ER membrane, no gene assigned.
- H+ [cytoplasm] <=> H+ [endoplasmic reticulum membrane]. H+ transport, cytoplasm-ER membrane, no gene assigned.
- H2O [cytoplasm] <=> H2O [endoplasmic reticulum membrane]. H2O transport, cytoplasm-ER membrane, encoded by AQY2 or AQY1.
- CO2 [cytoplasm] <=> CO2 [endoplasmic reticulum membrane]. CO2 transport, cytoplasm-ER membrane, no gene assigned.
- CoA [cytoplasm] <=> CoA [endoplasmic reticulum membrane]. coenzyme A transport, cytoplasm-ER membrane, no gene assigned.
- NADPH [cytoplasm] <=> NADPH [endoplasmic reticulum membrane]. NADPH transport, cytoplasm-ER membrane, no gene assigned.
- oxygen [cytoplasm] <=> oxygen [endoplasmic reticulum membrane]. O2 transport, cytoplasm-ER membrane, no gene assigned.
- NADH [cytoplasm] <=> NADH [endoplasmic reticulum membrane]. NADH transport, cytoplasm-ER membrane, no gene assigned.
- NAD [cytoplasm] <=> NAD [endoplasmic reticulum membrane]. NAD transport, cytoplasm-ER membrane, no gene assigned.
- glycerol 3-phosphate [cytoplasm] <=> glycerol 3-phosphate [endoplasmic reticulum membrane]. glycerol 3-phosphate transport, cytoplasm-ER membrane, no gene assigned.
- dihydroxyacetone phosphate [cytoplasm] <=> dihydroxyacetone phosphate [endoplasmic reticulum membrane]. dihydroxyacetone phosphate transport, cytoplasm-ER membrane, no gene assigned.
- diphosphate [cytoplasm] <=> diphosphate [endoplasmic reticulum membrane]. diphosphate transport, cytoplasm-ER membrane, no gene assigned.
- phosphate [cytoplasm] <=> phosphate [endoplasmic reticulum membrane]. phosphate transport, cytoplasm-ER membrane, no gene assigned.
- CTP [cytoplasm] <=> CTP [endoplasmic reticulum membrane]. CTP transport, cytoplasm-ER membrane, no gene assigned.
- CDP [cytoplasm] <=> CDP [endoplasmic reticulum membrane]. CDP transport, cytoplasm-ER membrane, no gene assigned.
- CMP [cytoplasm] <=> CMP [endoplasmic reticulum membrane]. CMP transport, cytoplasm-ER membrane, no gene assigned.
- CDP-ethanolamine [cytoplasm] <=> CDP-ethanolamine [endoplasmic reticulum membrane]. CDP-ethanolamine transport, cytoplasm-ER membrane, no gene assigned.
- CDP-choline [cytoplasm] <=> CDP-choline [endoplasmic reticulum membrane]. CDP-choline transport, cytoplasm-ER membrane, no gene assigned.
- ATP [cytoplasm] <=> ATP [endoplasmic reticulum membrane]. ATP transport, cytoplasm-ER membrane, no gene assigned.
- AMP [cytoplasm] <=> AMP [endoplasmic reticulum membrane]. AMP transport, cytoplasm-ER membrane, no gene assigned.
- S-adenosyl-L-methionine [cytoplasm] <=> S-adenosyl-L-methionine [endoplasmic reticulum membrane]. S-adenosyl-L-methionine transport, cytoplasm-ER membrane, no gene assigned.
- S-adenosyl-L-homocysteine [cytoplasm] <=> S-adenosyl-L-homocysteine [endoplasmic reticulum membrane]. S-adenosyl-L-homocysteine transport, cytoplasm-ER membrane, no gene assigned.
- episterol [cytoplasm] <=> episterol [endoplasmic reticulum membrane]. episterol transport, cytoplasm-ER membrane, no gene assigned.
- episterol [endoplasmic reticulum membrane] <=> episterol [lipid particle]. episterol transport, ER membrane-lipid particle, no gene assigned.
- lanosterol [cytoplasm] <=> lanosterol [endoplasmic reticulum membrane]. lanosterol transport, cytoplasm-ER membrane, no gene assigned.
- lanosterol [endoplasmic reticulum membrane] <=> lanosterol [lipid particle]. lanosterol transport, ER membrane-lipid particle, no gene assigned.
- 1-phosphatidyl-1D-myo-inositol (1-16:0, 2-16:1) [cytoplasm] <=> 1-phosphatidyl-1D-myo-inositol (1-16:0, 2-16:1) [endoplasmic reticulum membrane]. 1-phosphatidyl-1D-myo-inositol (1-16:0, 2-16:1) transport, cytoplasm-ER membrane, no gene assigned.
- 1-phosphatidyl-1D-myo-inositol (1-16:0, 2-16:1) [endoplasmic reticulum membrane] <=> 1-phosphatidyl-1D-myo-inositol (1-16:0, 2-16:1) [Golgi membrane]. 1-phosphatidyl-1D-myo-inositol (1-16:0, 2-16:1) transport, ER membrane-Golgi membrane, no gene assigned.
- mannosylinositol phosphorylceramide A (C24) [Golgi] + 1-phosphatidyl-1D-myo-inositol (1-16:0, 2-16:1) [Golgi membrane] => inositol phosphomannosylinositol phosphoceramide A (C24) [Golgi] + diglyceride (1-16:0, 2-16:1) [Golgi membrane]. inositolphosphotransferase (PI (1-16:0, 2-16:1) MIPC-A (C24)) (EC 2.-.-.-), encoded by IPT1. PMID 18296751, 9368028.
- inositol phosphomannosylinositol phosphoceramide A (C24) [Golgi] => 1.29853 inositol phosphomannosylinositol phosphoceramide backbone [Golgi] + 0.284483 C18:0 chain [cytoplasm] + 0.368644 C24:0 chain [cytoplasm]. inositol phosphomannosylinositol phosphoceramide A (C24) [Golgi] SLIME rxn, no gene assigned. pseudo-reaction part of the SLIMEr formalism (PR #112); units in mg/gDWh
- inositol phosphomannosylinositol phosphoceramide backbone [Golgi] => inositol phosphomannosylinositol phosphoceramide backbone [cytoplasm]. inositol phosphomannosylinositol phosphoceramide transport, no gene assigned. pseudo-reaction part of the SLIMEr formalism (PR #112); units in mg/gDWh
- inositol phosphomannosylinositol phosphoceramide A (C24) [Golgi] <=> inositol phosphomannosylinositol phosphoceramide A (C24) [endoplasmic reticulum]. M(IP)2C transport, no gene assigned.
- mannosylinositol phosphorylceramide A (C26) [Golgi] + 1-phosphatidyl-1D-myo-inositol (1-16:0, 2-16:1) [Golgi membrane] => inositol phosphomannosylinositol phosphoceramide A (C26) [Golgi] + diglyceride (1-16:0, 2-16:1) [Golgi membrane]. inositolphosphotransferase (PI (1-16:0, 2-16:1) MIPC-A (C26)) (EC 2.-.-.-), encoded by IPT1. PMID 18296751, 9368028.
- inositol phosphomannosylinositol phosphoceramide A (C26) [Golgi] => 1.32658 inositol phosphomannosylinositol phosphoceramide backbone [Golgi] + 0.284483 C18:0 chain [cytoplasm] + 0.396698 C26:0 chain [cytoplasm]. inositol phosphomannosylinositol phosphoceramide A (C26) [Golgi] SLIME rxn, no gene assigned. pseudo-reaction part of the SLIMEr formalism (PR #112); units in mg/gDWh
- inositol phosphomannosylinositol phosphoceramide A (C26) [Golgi] <=> inositol phosphomannosylinositol phosphoceramide A (C26) [endoplasmic reticulum]. M(IP)2C transport, no gene assigned.
- mannosylinositol phosphorylceramide B' (C24) [Golgi] + 1-phosphatidyl-1D-myo-inositol (1-16:0, 2-16:1) [Golgi membrane] => inositol phosphomannosylinositol phosphoceramide B' (C24) [Golgi] + diglyceride (1-16:0, 2-16:1) [Golgi membrane]. inositolphosphotransferase (PI (1-16:0, 2-16:1) MIPC-B' (C24)) (EC 2.-.-.-), encoded by IPT1. PMID 18296751, 9368028.
- inositol phosphomannosylinositol phosphoceramide B' (C24) [Golgi] => 1.31453 inositol phosphomannosylinositol phosphoceramide backbone [Golgi] + 0.284483 C18:0 chain [cytoplasm] + 0.368644 C24:0 chain [cytoplasm]. inositol phosphomannosylinositol phosphoceramide B' (C24) [Golgi] SLIME rxn, no gene assigned. pseudo-reaction part of the SLIMEr formalism (PR #112); units in mg/gDWh
- inositol phosphomannosylinositol phosphoceramide B' (C24) [Golgi] <=> inositol phosphomannosylinositol phosphoceramide B' (C24) [endoplasmic reticulum]. M(IP)2C transport, no gene assigned.
- mannosylinositol phosphorylceramide B' (C26) [Golgi] + 1-phosphatidyl-1D-myo-inositol (1-16:0, 2-16:1) [Golgi membrane] => inositol phosphomannosylinositol phosphoceramide B' (C26) [Golgi] + diglyceride (1-16:0, 2-16:1) [Golgi membrane]. inositolphosphotransferase (PI (1-16:0, 2-16:1) MIPC-B' (C26)) (EC 2.-.-.-), encoded by IPT1. PMID 18296751, 9368028.
- inositol phosphomannosylinositol phosphoceramide B' (C26) [Golgi] => 1.34258 inositol phosphomannosylinositol phosphoceramide backbone [Golgi] + 0.284483 C18:0 chain [cytoplasm] + 0.396698 C26:0 chain [cytoplasm]. inositol phosphomannosylinositol phosphoceramide B' (C26) [Golgi] SLIME rxn, no gene assigned. pseudo-reaction part of the SLIMEr formalism (PR #112); units in mg/gDWh
- inositol phosphomannosylinositol phosphoceramide B' (C26) [Golgi] <=> inositol phosphomannosylinositol phosphoceramide B' (C26) [endoplasmic reticulum]. M(IP)2C transport, no gene assigned.
- mannosylinositol phosphorylceramide B (C24) [Golgi] + 1-phosphatidyl-1D-myo-inositol (1-16:0, 2-16:1) [Golgi membrane] => inositol phosphomannosylinositol phosphoceramide B (C24) [Golgi] + diglyceride (1-16:0, 2-16:1) [Golgi membrane]. inositolphosphotransferase (PI (1-16:0, 2-16:1) MIPC-B (C24)) (EC 2.-.-.-), encoded by IPT1. PMID 18296751, 9368028.
- inositol phosphomannosylinositol phosphoceramide B (C24) [Golgi] => 1.31453 inositol phosphomannosylinositol phosphoceramide backbone [Golgi] + 0.284483 C18:0 chain [cytoplasm] + 0.368644 C24:0 chain [cytoplasm]. inositol phosphomannosylinositol phosphoceramide B (C24) [Golgi] SLIME rxn, no gene assigned. pseudo-reaction part of the SLIMEr formalism (PR #112); units in mg/gDWh
- inositol phosphomannosylinositol phosphoceramide B (C24) [Golgi] <=> inositol phosphomannosylinositol phosphoceramide B (C24) [endoplasmic reticulum]. M(IP)2C transport, no gene assigned.
- mannosylinositol phosphorylceramide B (C26) [Golgi] + 1-phosphatidyl-1D-myo-inositol (1-16:0, 2-16:1) [Golgi membrane] => inositol phosphomannosylinositol phosphoceramide B (C26) [Golgi] + diglyceride (1-16:0, 2-16:1) [Golgi membrane]. inositolphosphotransferase (PI (1-16:0, 2-16:1) MIPC-B (C26)) (EC 2.-.-.-), encoded by IPT1. PMID 18296751, 9368028.
- inositol phosphomannosylinositol phosphoceramide B (C26) [Golgi] => 1.34258 inositol phosphomannosylinositol phosphoceramide backbone [Golgi] + 0.284483 C18:0 chain [cytoplasm] + 0.396698 C26:0 chain [cytoplasm]. inositol phosphomannosylinositol phosphoceramide B (C26) [Golgi] SLIME rxn, no gene assigned. pseudo-reaction part of the SLIMEr formalism (PR #112); units in mg/gDWh
- inositol phosphomannosylinositol phosphoceramide B (C26) [Golgi] <=> inositol phosphomannosylinositol phosphoceramide B (C26) [endoplasmic reticulum]. M(IP)2C transport, no gene assigned.
- mannosylinositol phosphorylceramide C (C24) [Golgi] + 1-phosphatidyl-1D-myo-inositol (1-16:0, 2-16:1) [Golgi membrane] => inositol phosphomannosylinositol phosphoceramide C (C24) [Golgi] + diglyceride (1-16:0, 2-16:1) [Golgi membrane]. inositolphosphotransferase (PI (1-16:0, 2-16:1) MIPC-C (C24)) (EC 2.-.-.-), encoded by IPT1. PMID 18296751, 9368028.
- inositol phosphomannosylinositol phosphoceramide C (C24) [Golgi] => 1.33053 inositol phosphomannosylinositol phosphoceramide backbone [Golgi] + 0.284483 C18:0 chain [cytoplasm] + 0.368644 C24:0 chain [cytoplasm]. inositol phosphomannosylinositol phosphoceramide C (C24) [Golgi] SLIME rxn, no gene assigned. pseudo-reaction part of the SLIMEr formalism (PR #112); units in mg/gDWh
- inositol phosphomannosylinositol phosphoceramide C (C24) [Golgi] <=> inositol phosphomannosylinositol phosphoceramide C (C24) [endoplasmic reticulum]. M(IP)2C transport, no gene assigned.
- mannosylinositol phosphorylceramide C (C26) [Golgi] + 1-phosphatidyl-1D-myo-inositol (1-16:0, 2-16:1) [Golgi membrane] => inositol phosphomannosylinositol phosphoceramide C (C26) [Golgi] + diglyceride (1-16:0, 2-16:1) [Golgi membrane]. inositolphosphotransferase (PI (1-16:0, 2-16:1) MIPC-C (C26)) (EC 2.-.-.-), encoded by IPT1. PMID 18296751, 9368028.